AGORA2 Escherichia coli E101: Glycolysis/gluconeogenesis
Organism: Escherichia coli E101
38 reactions and 67 genes.

- H2O + Salicin 6-phosphate -> 2-(Hydroxymethyl)phenol + D-Glucose 6-phosphate in the cytosol. 6-phospho-beta-glucosidase (EC 3.2.1.86), encoded by WP_001362278.1 or WP_000110342.1 or ESOG_RS14955 or WP_000078748.1.
- D-Glucose 6-phosphate <-> beta-D-glucose 6-phosphate in the cytosol. alpha-D-Glucose 6-phosphate ketol-isomerase (EC 5.3.1.9), encoded by WP_000789986.1 or ESOG_RS22070.
- beta-D-glucose 6-phosphate <-> D-Fructose 6-phosphate in the cytosol. beta-D-Glucose 6-phosphate ketol-isomerase (EC 5.3.1.9), encoded by WP_000789986.1 or ESOG_RS22070.
- ATP + D-Fructose 6-phosphate -> ADP + D-Fructose 1,6-bisphosphate + H+ in the cytosol. Phosphofructokinase (EC 2.7.1.11), encoded by 550685.3.3232_22.peg or 550685.3.493_23.peg.
- D-Fructose 1,6-bisphosphate <-> Dihydroxyacetone phosphate + Glyceraldehyde 3-phosphate in the cytosol. Fructose-Bisphosphate Aldolase (EC 4.1.2.13), encoded by 550685.3.1747_4.peg or 550685.3.1860_5.peg.
- Dihydroxyacetone phosphate <-> Glyceraldehyde 3-phosphate in the cytosol. Triose-Phosphate Isomerase (EC 5.3.1.1), encoded by 550685.3.3236_45.peg.
- Glyceraldehyde 3-phosphate + NAD+ + phosphate <-> 3-Phospho-D-glyceroyl phosphate + H+ + NADH in the cytosol. Glyceraldehyde-3-Phosphate Dehydrogenase (EC 1.2.1.12, 1.2.1.59), encoded by 550685.3.4412_11.peg.
- 3-Phospho-D-glyceroyl phosphate + H2O -> 3-Phospho-D-glycerate + H+ + phosphate in the cytosol. Acylphosphatase (EC 3.6.1.7), encoded by ESOG_RS19765.
- 3-Phospho-D-glycerate + ATP <-> 3-Phospho-D-glyceroyl phosphate + ADP in the cytosol. Phosphoglycerate Kinase (EC 2.7.2.3), encoded by 550685.3.1859_30.peg.
- 3-Phospho-D-glyceroyl phosphate <-> 2,3-bisphosphonato-D-glycerate(5-) + H+ in the cytosol. Diphosphoglyceromutase (EC 5.4.2.4), encoded by ESOG_RS15840 or ESOG_RS15940 or WP_001067331.1.
- D-Glycerate 2-phosphate <-> 3-Phospho-D-glycerate in the cytosol. Phosphoglycerate Mutase (EC 5.4.2.1, 5.4.2.11, 5.4.2.12), encoded by 550685.3.22_33.peg or 550685.3.3520_33.peg.
- D-Fructose 1,6-bisphosphate + H2O -> D-Fructose 6-phosphate + phosphate in the cytosol. Fructose-Bisphosphatase (EC 3.1.3.11), encoded by 550685.3.1850_10.peg or 550685.3.189_8.peg or 550685.3.3242_10.peg.
- D-Glucose 6-phosphate <-> D-Fructose 6-phosphate in the cytosol. Glucose-6-Phosphate Isomerase (EC 5.3.1.9), encoded by 550685.3.394_27.peg.
- beta D-Glucose 1-phosphate <-> beta-D-glucose 6-phosphate in the cytosol. phosphoglucomutase (EC 5.4.2.2), encoded by (WP_000775779.1 or ESOG_RS11555) or (ESOG_RS11555 or WP_000775779.1).
- D-Glucose 1-phosphate <-> D-Glucose 6-phosphate in the cytosol. Phosphoglucomutase (EC 5.4.2.2, 5.4.2.5, 5.4.2.8), encoded by (ESOG_RS12055 or WP_001297249.1) or (ESOG_RS11555 or WP_000775779.1).
- H2O + Salicin 6-phosphate -> 2-(Hydroxymethyl)phenol + beta-D-glucose 6-phosphate in the cytosol. Salicin 6 phosphate glucohydrolase (EC 3.2.1.86), encoded by ESOG_RS06195 or (ESOG_RS14955 or WP_000078748.1 or WP_001362278.1 or WP_000110342.1) or (WP_000078748.1 or ESOG_RS14955 or WP_000110342.1 or WP_001362278.1).
- Arbutin 6-phosphate + H2O -> D-Glucose 6-phosphate + Hydroquinone in the cytosol. Arbutin 6-phosphate glucohydrolase (EC 3.2.1.86), encoded by WP_000110342.1 or WP_001362278.1 or WP_000078748.1 or ESOG_RS14955.
- Arbutin 6-phosphate + H2O -> beta-D-glucose 6-phosphate + Hydroquinone in the cytosol. Arbutin 6-phosphate glucohydrolase (EC 3.2.1.86), encoded by ESOG_RS06195 or (WP_000078748.1 or ESOG_RS14955 or WP_000110342.1 or WP_001362278.1) or (WP_001362278.1 or WP_000110342.1 or ESOG_RS14955 or WP_000078748.1).
- alpha-D-Hexose 1-phosphate <-> alpha-D-Hexose 6-phosphate in the cytosol. alpha-D-Hexose 1-phosphate 1,6-phosphomutase, encoded by WP_000775779.1 or ESOG_RS11555.
- Ethanol + NAD+ <-> Acetaldehyde + H+ + NADH in the cytosol. alcohol dehydrogenase (ethanol) (EC 1.1.1.1, 1.1.1.71), encoded by (ESOG_RS05400 or WP_001058802.1 or WP_000737325.1 or ESOG_RS04515 or ESOG_RS10950 or ESOG_RS23220 or WP_001362053.1 or ESOG_RS20510 or WP_001362455.1) or (WP_001362455.1 or ESOG_RS23220 or WP_001362053.1 or ESOG_RS20510 or WP_000737325.1 or ESOG_RS10950 or ESOG_RS04515 or ESOG_RS05400 or WP_001058802.1).
- Acetaldehyde + H2O + NAD+ -> Acetate + 2 H+ + NADH in the cytosol. Aldehyde Dehydrogenase (Acetaldehyde, NAD) (EC 1.2.1.3, 1.2.1.5), encoded by WP_000115947.1 or WP_001075693.1 or WP_001362511.1 or WP_000153502.1.
- Acetate + ATP + CoA -> Acetyl-CoA + AMP + Diphosphate in the cytosol. Acetyl Coenzyme A Synthetase (EC 6.2.1.1), encoded by ESOG_RS22290 or WP_000078196.1.
- S-Acetyldihydrolipoamide + CoA <-> Acetyl-CoA + dihydrolipoamide in the cytosol. pyruvate dehydrogenase (dihydrolipoamide) reversible (EC 2.3.1.12), encoded by ESOG_RS13700.
- dihydrolipoamide + NAD+ -> H+ + lipoamide + NADH in the cytosol. pyruvate dehydrogenase (dihydrolipoamide dehydrogenase) (EC 1.8.1.4), encoded by ESOG_RS13695 or ESOG_RS13695 or ESOG_RS10805.
- D-Glyceraldehyde + H2O + NAD+ -> D-glycerate + 2 H+ + NADH in the cytosol. aldehyde dehydrogenase D glyceraldehyde NAD, encoded by WP_000115947.1 or WP_001075693.1 or WP_001362511.1 or WP_000153502.1.
- 6-Phospho-beta-D-glucosyl-(1,4)-D-glucose + H2O -> D-Glucose 6-phosphate + D-glucose in the cytosol. 6-phospho-beta-glucosidase (EC 3.2.1.86), encoded by (WP_000110342.1 or WP_001362278.1 or WP_000078748.1 or ESOG_RS14955) or (WP_001362278.1 or WP_000110342.1 or ESOG_RS14955 or WP_000078748.1).
- beta D-glucose <-> D-glucose in the cytosol. aldose 1-epimerase (glucose), reversible (EC 5.1.3.3), encoded by (WP_001167546.1 or ESOG_RS07175) or ESOG_RS07190.
- ATP + D-glucose -> ADP + D-Glucose 6-phosphate + H+ in the cytosol. Hexokinase (D-Glucose:ATP) (EC 2.7.1.1, 2.7.1.2), encoded by ESOG_RS03030 or WP_000170346.1.
- D-Glycerate 2-phosphate <-> H2O + Phosphoenolpyruvate in the cytosol. Enolase (EC 4.2.1.11), encoded by 550685.3.2025_3.peg.
- ADP + H+ + Phosphoenolpyruvate -> ATP + Pyruvate in the cytosol. Pyruvate Kinase (EC 2.7.1.40), encoded by 550685.3.3589_36.peg or 550685.3.544_36.peg.
- L-lactate + NAD+ <-> H+ + NADH + Pyruvate in the cytosol. L-Lactate Dehydrogenase (EC 1.1.1.27), encoded by ESOG_RS05335 or ESOG_RS05335.
- ATP + H2O + Pyruvate -> AMP + 2 H+ + Phosphoenolpyruvate + phosphate in the cytosol. phosphoenolpyruvate synthase (EC 2.7.9.2), encoded by WP_000069406.1 or ESOG_RS21490.
- ATP + D-Fructose 1-phosphate -> ADP + D-Fructose 1,6-bisphosphate + H+ in the cytosol. fructose-1-phosphate kinase (EC 2.7.1.56), encoded by ((ESOG_RS15260 or WP_000091263.1) and unknown gene) or (ESOG_RS07180 or WP_000053415.1).
- D-Glucose 1-phosphate + H2O -> D-glucose + phosphate in the cytosol. Glucose-1-phosphatase, irreversible, encoded by ESOG_RS19605.
- ATP + D-Glucose 1-phosphate + H+ -> ADP alpha-D-glucoside(2-) + Diphosphate in the cytosol. glucose-1-phosphate adenylyltransferase (EC 2.7.7.27), encoded by (ESOG_RS16520 or WP_000253975.1) and unknown gene.
- ATP + beta D-glucose -> ADP + beta-D-glucose 6-phosphate + H+ in the cytosol. ATPD-glucose 6-phosphotransferase (EC 2.7.1.1), encoded by ESOG_RS03030 or WP_000170346.1.
- 3-Phospho-D-erythronate <-> H2O + Phosphoenol-4-deoxy-3-tetrulosonate in the cytosol. 3-Phospho-D-erythronate hydro-lyase, encoded by ESOG_RS12890 or WP_001255602.1.
- ATP + D-Tagatose 6-phosphate -> ADP + H+ + D-Tagatose 1,6-biphosphate in the cytosol. Phosphofructokinase (EC 2.7.1.11), encoded by (unknown gene and (WP_000091263.1 or ESOG_RS15260)) or ESOG_RS08560 or (ESOG_RS07180 or WP_000053415.1).